One subsystem of Aliivibrio_salmonicida_A_A32_bc76__testmultiplegenomes_RAST_fbamodel_SEED_model (TheMEMOLab/SalmonMicrobialGenomeAtlas_SMGA), a genome-scale metabolic model of Aliivibrio salmonicida: 12 reactions and 10 genes.
The model file names no subsystems; reactions are grouped by the subsystem or pathway that their identifiers have in BiGG, VMH, KEGG or MetaCyc, so a group may be only a fragment of its pathway.

1. 1-Deoxy-D-xylulose-5-phosphate isomeroreductase, EC 1.1.1.267
   NADP + 2-C-methyl-D-erythritol4-phosphate ⇌ NADPH + H+ + 1-deoxy-D-xylulose5-phosphate  (cytosol_0)
   Genes: Aliivibrio_salmonicida_A_A32_bc76__testmultiplegenomes.RAST.CDS.2243

2. Mevalonate NADP plus oxidoreductase CoA acylating, EC 1.1.1.34
   2 NADPH + 2 H+ + HMG-CoA → 2 NADP + CoA + Mevalonic acid  (cytosol_0)
   Genes: Aliivibrio_salmonicida_A_A32_bc76__testmultiplegenomes.RAST.CDS.4287

3. 1-hydroxy-2-methyl-2-(E)-butenyl 4-diphosphate reductase (dmpp), EC 1.17.1.2
   NADH + H+ + 1-Hydroxy-2-methyl-2-butenyl 4-diphosphate → H2O + NAD + DMAPP  (cytosol_0)
   Genes: Aliivibrio_salmonicida_A_A32_bc76__testmultiplegenomes.RAST.CDS.464

4. Isopentenyl-diphosphate delta3-delta2-isomerase, EC 5.3.3.2
   Isopentenyldiphosphate ⇌ DMAPP  (cytosol_0)
   Genes: Aliivibrio_salmonicida_A_A32_bc76__testmultiplegenomes.RAST.CDS.3279 or Aliivibrio_salmonicida_A_A32_bc76__testmultiplegenomes.RAST.CDS.387

5. Dimethylallyl-diphosphate:isopentenyl-diphosphate, EC 2.5.1.1
   Isopentenyldiphosphate + DMAPP → PPi + H+ + Geranyldiphosphate  (cytosol_0)
   Genes: Aliivibrio_salmonicida_A_A32_bc76__testmultiplegenomes.RAST.CDS.720

6. Geranyl-diphosphate:isopentenyl-diphosphate geranyltrans-transferase, EC 2.5.1.10
   Isopentenyldiphosphate + Geranyldiphosphate → PPi + H+ + Farnesyldiphosphate  (cytosol_0)
   Genes: Aliivibrio_salmonicida_A_A32_bc76__testmultiplegenomes.RAST.CDS.720

7. 2E 6E farnesyl diphosphate isopentenyl diphosphate farnesyltranstransferase adding 5 isopentenyl units, EC 2.5.1.90
   5 Isopentenyldiphosphate + Farnesyldiphosphate → 5 PPi + 5 H+ + Farnesylfarnesylgeraniol  (cytosol_0)
   Genes: Aliivibrio_salmonicida_A_A32_bc76__testmultiplegenomes.RAST.CDS.243

8. CTP: 2-C-Methyl-D-erythritol 4-phosphate cytidylyltransferase, EC 2.7.7.60
   CTP + 2-C-methyl-D-erythritol4-phosphate → PPi + 4--cytidine5-diphospho-2-C-methyl-D-erythritol  (cytosol_0)
   Genes: Aliivibrio_salmonicida_A_A32_bc76__testmultiplegenomes.RAST.CDS.2346

9. ATP 4 Cytidine 5 diphospho 2 C methyl D erythritol 2 phosphotransferase, EC 2.7.1.148
   ATP + 4--cytidine5-diphospho-2-C-methyl-D-erythritol → ADP + H+ + 2-phospho-4--cytidine5-diphospho-2-C-methyl-D-erythritol  (cytosol_0)
   Genes: Aliivibrio_salmonicida_A_A32_bc76__testmultiplegenomes.RAST.CDS.774

10. 2 Phospho 4 cytidine 5 diphospho 2 C methyl D erythritol CMP lyase cyclizing, EC 4.6.1.12
   2-phospho-4--cytidine5-diphospho-2-C-methyl-D-erythritol ⇌ CMP + 2-C-methyl-D-erythritol2-4-cyclodiphosphate  (cytosol_0)
   Genes: Aliivibrio_salmonicida_A_A32_bc76__testmultiplegenomes.RAST.CDS.2345

11. isopentenyl-diphosphate:NAD(P)+ oxidoreductase, EC 1.17.1.2
   NADPH + H+ + 1-Hydroxy-2-methyl-2-butenyl 4-diphosphate → H2O + NADP + Isopentenyldiphosphate  (cytosol_0)
   Genes: Aliivibrio_salmonicida_A_A32_bc76__testmultiplegenomes.RAST.CDS.464

12. 2E 6E farnesyl diphosphate isopentenyl diphosphate cistransferase adding 8 isopentenyl units, EC 2.5.1.31
   7 Isopentenyldiphosphate + trans,trans,cis-Geranylgeranyl diphosphate → 7 H+ + Bactoprenyl diphosphate + 7 PPi  (cytosol_0)
   Genes: unknown gene

Subsystem: Terpenoid backbone biosynthesis